poly(ribitol phosphate) wall teichoic acid biosynthesis II (S. aureus) in an organism or community that the file does not name
Subsystem of filtered-Reactions.tbl (DriesClose/Validation-PaRMMoSaHN), a genome-scale metabolic model of an organism or community that the file does not name. It holds 3 reactions and 1 gene.

- H2O + UDP-N-acetylglucosamine -> UDP + N-Acetyl-D-mannosamine in the cytosol. UDP-N-acetyl-D-glucosamine 2-epimerase (EC 5.1.3.14), encoded by NOEMGP_17140.
- UDP-N-acetylglucosamine <-> UDP-N-acetyl-D-mannosamine in the cytosol. UDP-N-acetyl-D-glucosamine 2-epimerase (EC 5.1.3.14), encoded by NOEMGP_17140.
- H2O + UDP-N-acetyl-D-mannosamine -> UDP + N-Acetyl-D-mannosamine in the cytosol. N-acetyl-D-mannosamine N-acetylmannosaminohydrolase (EC 5.1.3.14), encoded by NOEMGP_17140.